One subsystem of bin10.mdl (vicru93/Community-scale-metabolic-modelling-in-AD), a genome-scale metabolic model of an organism or community that the file does not name: 7 reactions and 8 genes.
The model file names no subsystems; reactions are grouped by the subsystem or pathway that their identifiers have in BiGG, VMH, KEGG or MetaCyc, so a group may be only a fragment of its pathway.

1. (S)-malate hydro-lyase (fumarate-forming), EC 4.2.1.2
   L-Malate ⇌ H2O + Fumarate  (cytosol)
   Genes: g_Roseburia_Cs_.CDS.153 or g_Roseburia_Cs_.CDS.154

2. Isocitrate:NADP+ oxidoreductase (decarboxylating), EC 1.1.1.42
   NADP + Isocitrate ⇌ NADPH + H+ + Oxalosuccinate  (cytosol)
   Genes: g_Roseburia_Cs_.CDS.1131_mRNA and g_Roseburia_Cs_.CDS.1131

3. oxalosuccinate carboxy-lyase (2-oxoglutarate-forming), EC 4.1.1.-, 1.1.1.42
   H+ + Oxalosuccinate → CO2 + 2-Oxoglutarate  (cytosol)
   Genes: g_Roseburia_Cs_.CDS.1131_mRNA and g_Roseburia_Cs_.CDS.1131

4. isocitrate hydro-lyase (cis-aconitate-forming), EC 4.2.1.3
   Isocitrate ⇌ H2O + cis-Aconitate  (cytosol)
   Genes: g_Roseburia_Cs_.CDS.852 and g_Roseburia_Cs_.CDS.852_mRNA

5. citrate hydro-lyase (cis-aconitate-forming), EC 4.2.1.3, 4.2.1.4
   Citrate ⇌ H2O + cis-Aconitate  (cytosol)
   Genes: g_Roseburia_Cs_.CDS.852 and g_Roseburia_Cs_.CDS.852_mRNA

6. acetyl-CoA:oxaloacetate C-acetyltransferase (thioester-hydrolysing), EC 2.3.3.1, 2.3.3.3, 4.1.3.7, 2.3.3.16
   H2O + Acetyl-CoA + Oxaloacetate → CoA + H+ + Citrate  (cytosol)
   Genes: g_Roseburia_Cs_.CDS.1098 and g_Roseburia_Cs_.CDS.1098_mRNA

7. Succinate:CoA ligase (IDP-forming), EC 6.2.1.4
   CoA + Succinate + ITP → Phosphate + Succinyl-CoA + IDP  (cytosol)

Subsystem: Citrate cycle (TCA cycle)